iEcun (maureencarey/paradigm): Transport, extracellular
Organism: an organism or community that the file does not name
54 reactions and 4 genes.
The model file names no subsystems; reactions are grouped by the subsystem or pathway that their identifiers have in BiGG, VMH, KEGG or MetaCyc, so a group may be only a fragment of its pathway.

reaction | equation | compartment | EC | gene rule | PMID
Ergosterol reversible transport | Ergosterol [extracellular] → Ergosterol [cytoplasm] | several | - | - | -
Zymosterol reversible transport | Zymosterol [extracellular] → Zymosterol [cytoplasm] | several | - | - | -
CAATPS | ATP [cytoplasm] + 2 Calcium [cytoplasm] + H2O [cytoplasm] → ADP [cytoplasm] + 2 Calcium [extracellular] + H+ [extracellular] + Phosphate [cytoplasm] | several | - | - | -
Aminophospholipid translocase (pe1801829Z12Z), extracellular | ATP [cytoplasm] + H2O [cytoplasm] + Phosphatidylethanolamine (18:0/18:2(9Z,12Z)) [cytoplasm] → ADP [cytoplasm] + H+ [cytoplasm] + Phosphatidylethanolamine (18:0/18:2(9Z,12Z)) [extracellular] + Phosphate [cytoplasm] | several | - | - | -
Aminophospholipid translocase (pe18111Z1829Z12Z), extracellular | ATP [cytoplasm] + H2O [cytoplasm] + Phosphatidylethanolamine (18:1(11Z)/18:2(9Z,12Z)) [cytoplasm] → ADP [cytoplasm] + H+ [cytoplasm] + Phosphatidylethanolamine (18:1(11Z)/18:2(9Z,12Z)) [extracellular] + Phosphate [cytoplasm] | several | - | - | -
Aminophospholipid translocase (pe18111Z1835Z9Z12Z), extracellular | ATP [cytoplasm] + H2O [cytoplasm] + Phosphatidylethanolamine (18:1(11Z)/18:3(5Z,9Z,12Z)) [cytoplasm] → ADP [cytoplasm] + H+ [cytoplasm] + Phosphatidylethanolamine (18:1(11Z)/18:3(5Z,9Z,12Z)) [extracellular] + Phosphate [cytoplasm] | several | - | - | -
Aminophospholipid translocase (pe1819Z1819Z), extracellular | ATP [cytoplasm] + H2O [cytoplasm] + Phosphatidylethanolamine (18:1(9Z)/18:1(9Z)) [cytoplasm] → ADP [cytoplasm] + H+ [cytoplasm] + Phosphatidylethanolamine (18:1(9Z)/18:1(9Z)) [extracellular] + Phosphate [cytoplasm] | several | - | - | -
Aminophospholipid translocase (pe1819Z1845Z9Z12Z15Z), extracellular | ATP [cytoplasm] + H2O [cytoplasm] + Phosphatidylethanolamine (18:1(9Z)/18:4(5Z,9Z,12Z,15Z)) [cytoplasm] → ADP [cytoplasm] + H+ [cytoplasm] + Phosphatidylethanolamine (18:1(9Z)/18:4(5Z,9Z,12Z,15Z)) [extracellular] + Phosphate [cytoplasm] | several | - | - | -
Aminophospholipid translocase (pgp18111Z160), extracellular | ATP [cytoplasm] + H2O [cytoplasm] + Phosphatidylglycerophosphate (1-(11Z)-octadecenoyl,2-hexadecanoyl, 18:1(11Z)/16:0) [cytoplasm] → ADP [cytoplasm] + H+ [cytoplasm] + Phosphatidylglycerophosphate (1-(11Z)-octadecenoyl,2-hexadecanoyl, 18:1(11Z)/16:0) [extracellular] + Phosphate [cytoplasm] | several | - | - | -
Fecosterol reversible transport | Fecosterol [extracellular] → Fecosterol [cytoplasm] | several | - | - | -
Peptide transport in via proton symport | H+ [extracellular] + Peptide [extracellular] → H+ [cytoplasm] + Peptide [cytoplasm] | several | - | - | -
Aminophospholipid translocase (pail1819Z160), extracellular | ATP [cytoplasm] + H2O [cytoplasm] + 1-Phosphatidyl-D-myo-inositol (1-(9Z)-octadecenoyl,2-hexadecanoyl, 18:1(9Z)/16:0) [cytoplasm] → ADP [cytoplasm] + H+ [cytoplasm] + 1-Phosphatidyl-D-myo-inositol (1-(9Z)-octadecenoyl,2-hexadecanoyl, 18:1(9Z)/16:0) [extracellular] + Phosphate [cytoplasm] | several | - | - | -
Aminophospholipid translocase (pe1801819Z), extracellular | ATP [cytoplasm] + H2O [cytoplasm] + Phosphatidylethanolamine (18:0/18:1(9Z)) [cytoplasm] → ADP [cytoplasm] + H+ [cytoplasm] + Phosphatidylethanolamine (18:0/18:1(9Z)) [extracellular] + Phosphate [cytoplasm] | several | - | - | -
Aminophospholipid translocase (pe1819Z1829Z12Z), extracellular | ATP [cytoplasm] + H2O [cytoplasm] + Phosphatidylethanolamine (18:1(9Z)/18:2(9Z,12Z)) [cytoplasm] → ADP [cytoplasm] + H+ [cytoplasm] + Phosphatidylethanolamine (18:1(9Z)/18:2(9Z,12Z)) [extracellular] + Phosphate [cytoplasm] | several | - | - | -
Aminophospholipid translocase (pg18111Z160), extracellular | ATP [cytoplasm] + H2O [cytoplasm] + Phosphatidylglycerol (1-(11Z)-octadecenoyl,2-hexadecanoyl, 18:1(11Z)/16:0) [cytoplasm] → ADP [cytoplasm] + H+ [cytoplasm] + Phosphatidylglycerol (1-(11Z)-octadecenoyl,2-hexadecanoyl, 18:1(11Z)/16:0) [extracellular] + Phosphate [cytoplasm] | several | - | - | -
Aminophospholipid translocase (pg1819Z160), extracellular | ATP [cytoplasm] + H2O [cytoplasm] + Phosphatidylglycerol (1-(9Z)-octadecenoyl,2-hexadecanoyl, 18:1(9Z)/16:0) [cytoplasm] → ADP [cytoplasm] + H+ [cytoplasm] + Phosphatidylglycerol (1-(9Z)-octadecenoyl,2-hexadecanoyl, 18:1(9Z)/16:0) [extracellular] + Phosphate [cytoplasm] | several | - | - | -
Aminophospholipid translocase (pgp1819Z160), extracellular | ATP [cytoplasm] + H2O [cytoplasm] + Phosphatidylglycerophosphate (1-(9Z)-octadecenoyl,2-hexadecanoyl, 18:1(9Z)/16:0) [cytoplasm] → ADP [cytoplasm] + H+ [cytoplasm] + Phosphatidylglycerophosphate (1-(9Z)-octadecenoyl,2-hexadecanoyl, 18:1(9Z)/16:0) [extracellular] + Phosphate [cytoplasm] | several | - | - | -
Episterol reversible transport | Episterol [extracellular] → Episterol [cytoplasm] | several | - | - | -
Sodium proton antiporter  HNA is 11 | H+ [extracellular] + Sodium [cytoplasm] → H+ [cytoplasm] + Sodium [extracellular] | several | - | - | -
Ferrous iron uptake (GTP-dependent), plasma membrane | Fe2+ [extracellular] + GTP [cytoplasm] + H2O [cytoplasm] → Fe2+ [cytoplasm] + GDP [cytoplasm] + H+ [cytoplasm] + Phosphate [cytoplasm] | several | - | - | -
Aminophospholipid translocase (pe1801835Z9Z12Z), extracellular | ATP [cytoplasm] + H2O [cytoplasm] + Phosphatidylethanolamine (18:0/18:3(5Z,9Z,12Z)) [cytoplasm] → ADP [cytoplasm] + H+ [cytoplasm] + Phosphatidylethanolamine (18:0/18:3(5Z,9Z,12Z)) [extracellular] + Phosphate [cytoplasm] | several | - | - | -
Aminophospholipid translocase (pe1801845Z9Z12Z15Z), extracellular | ATP [cytoplasm] + H2O [cytoplasm] + Phosphatidylethanolamine (18:0/18:4(5Z,9Z,12Z,15Z)) [cytoplasm] → ADP [cytoplasm] + H+ [cytoplasm] + Phosphatidylethanolamine (18:0/18:4(5Z,9Z,12Z,15Z)) [extracellular] + Phosphate [cytoplasm] | several | - | - | -
Aminophospholipid translocase (pe18111Z1819Z), extracellular | ATP [cytoplasm] + H2O [cytoplasm] + Phosphatidylethanolamine (18:1(11Z)/18:1(9Z)) [cytoplasm] → ADP [cytoplasm] + H+ [cytoplasm] + Phosphatidylethanolamine (18:1(11Z)/18:1(9Z)) [extracellular] + Phosphate [cytoplasm] | several | - | - | -
Aminophospholipid translocase (pe18111Z1845Z9Z12Z15Z), extracellular | ATP [cytoplasm] + H2O [cytoplasm] + Phosphatidylethanolamine (18:1(11Z)/18:4(5Z,9Z,12Z,15Z)) [cytoplasm] → ADP [cytoplasm] + H+ [cytoplasm] + Phosphatidylethanolamine (18:1(11Z)/18:4(5Z,9Z,12Z,15Z)) [extracellular] + Phosphate [cytoplasm] | several | - | - | -
Aminophospholipid translocase (pe1829Z12Z1835Z9Z12Z), extracellular | ATP [cytoplasm] + H2O [cytoplasm] + Phosphatidylethanolamine (18:2(9Z,12Z)/18:3(5Z,9Z,12Z)) [cytoplasm] → ADP [cytoplasm] + H+ [cytoplasm] + Phosphatidylethanolamine (18:2(9Z,12Z)/18:3(5Z,9Z,12Z)) [extracellular] + Phosphate [cytoplasm] | several | - | - | -
Lanosterol reversible transport | Lanosterol [extracellular] → Lanosterol [cytoplasm] | several | - | - | -
Aminophospholipid translocase (pail18111Z160), extracellular | ATP [cytoplasm] + H2O [cytoplasm] + 1-Phosphatidyl-D-myo-inositol (1-(11Z)-octadecenoyl,2-hexadecanoyl, 18:1(11Z)/16:0) [cytoplasm] → ADP [cytoplasm] + H+ [cytoplasm] + 1-Phosphatidyl-D-myo-inositol (1-(11Z)-octadecenoyl,2-hexadecanoyl, 18:1(11Z)/16:0) [extracellular] + Phosphate [cytoplasm] | several | - | - | -
Aminophospholipid translocase (pe1819Z1835Z9Z12Z), extracellular | ATP [cytoplasm] + H2O [cytoplasm] + Phosphatidylethanolamine (18:1(9Z)/18:3(5Z,9Z,12Z)) [cytoplasm] → ADP [cytoplasm] + H+ [cytoplasm] + Phosphatidylethanolamine (18:1(9Z)/18:3(5Z,9Z,12Z)) [extracellular] + Phosphate [cytoplasm] | several | - | - | -
ATPase  cytosolic | ATP [cytoplasm] + H2O [cytoplasm] → ADP [cytoplasm] + H+ [extracellular] + Phosphate [cytoplasm] | several | 3.6.3.3, 3.6.3.38, 3.6.3.28, 3.6.3.21, 3.6.3.32, 3.6.3.34, 3.6.3.31, 3.6.3.20, 3.6.3.47, 3.6.3.41, 3.6.4.3, 3.6.4.7, 3.6.3.51, 3.6.4.1, 3.6.4.11, 3.6.3.6, 3.6.3.26, 3.6.3.7, 3.6.3.4, 3.6.3.49, 3.6.4.6, 3.6.4.9, 3.6.3.11, 3.6.1.3, 3.6.3.22, 3.6.3.5, 3.6.3.29, 3.6.3.18, 3.6.3.42, 3.6.3.17, 3.6.3.44, 3.6.3.19, 3.6.3.2, 3.6.3.25, 3.6.3.14, 3.6.4.8, 3.6.3.43, 3.6.3.30, 3.6.3.23, 3.6.3.8, 3.6.3.37, 3.6.3.15, 3.6.3.48, 3.6.3.36, 3.6.3.12, 3.6.4.4, 3.6.3.27, 3.6.3.24, 3.6.3.52, 3.6.3.1, 3.6.4.5, 3.6.3.54, 3.6.3.39, 3.6.1.8, 3.6.4.13, 3.6.3.10, 3.6.3.16, 3.6.1.15, 3.6.1.5, 3.6.4.2, 3.6.3.33, 3.6.3.50, 3.6.3.35, 3.6.4.12, 3.6.3.9, 3.6.3.40, 3.6.4.10, 3.6.3.53, 3.6.3.46 | AEWD_020050 or AEWD_050010 or AEWD_110520 or AEWD_110830 | -
Uptake of Hexadecanoate by the enterocytes | ATP [cytoplasm] + Coenzyme A [cytoplasm] + Hexadecanoate (n-C16:0) [extracellular] → AMP [cytoplasm] + Palmitoyl-CoA (n-C16:0CoA) [cytoplasm] + Diphosphate [cytoplasm] | several | 6.2.1.3 | - | -
Ca ATPase | ATP [cytoplasm] + Calcium [cytoplasm] + H2O [cytoplasm] → ADP [cytoplasm] + Calcium [extracellular] + H+ [extracellular] + Phosphate [cytoplasm] | several | - | - | -
H2O transport via diffusion | H2O [extracellular] → H2O [cytoplasm] | several | - | - | -
Aspartate transport via proton symport (2 H) | L-Aspartate [extracellular] + 2 H+ [extracellular] → L-Aspartate [cytoplasm] + 2 H+ [cytoplasm] | several | - | - | -
Heme Transport by ABCg2 | ATP [cytoplasm] + H2O [cytoplasm] + Protoheme C34H30FeN4O4 [cytoplasm] → ADP [cytoplasm] + H+ [cytoplasm] + Protoheme C34H30FeN4O4 [extracellular] + Phosphate [cytoplasm] | several | - | - | -
Ferric iron updtake (oxidizing), plasma membrane | 4 Fe2+ [extracellular] + 4 H+ [extracellular] + O2 [extracellular] → 4 Iron (Fe3+) [cytoplasm] + 2 H2O [extracellular] | several | 1.16.3.1 | - | -
ATP-binding Cassette (ABC) TCDB:3.A.1.208.15 | ATP [cytoplasm] + Reduced glutathione [cytoplasm] + H2O [cytoplasm] → ADP [cytoplasm] + Reduced glutathione [extracellular] + H+ [cytoplasm] + Phosphate [cytoplasm] | several | - | - | -
L-asparate transport via proton symport (3 H) | L-Aspartate [extracellular] + 3 H+ [extracellular] → L-Aspartate [cytoplasm] + 3 H+ [cytoplasm] | several | - | - | -
Zinc (Zn2+)-Iron (Fe2+) Permease (Zip), Tcdb:2.A.55.2.3 | H+ [extracellular] + Zinc [extracellular] → H+ [cytoplasm] + Zinc [cytoplasm] | several | - | - | -
Transport of ValLeuPhe, Extracellular | H+ [extracellular] + Valyl-Leucyl-Phenylalanine [extracellular] → H+ [cytoplasm] + Valyl-Leucyl-Phenylalanine [cytoplasm] | several | - | - | -
O2 transport  diffusion | O2 [extracellular] ⇌ O2 [cytoplasm] | several | - | - | -
HMR 0253 | ATP [cytoplasm] + H2O [cytoplasm] + Octadecanoate (n-C18:0) [cytoplasm] → ADP [cytoplasm] + H+ [cytoplasm] + Octadecanoate (n-C18:0) [extracellular] + Phosphate [cytoplasm] | several | - | - | -
Transport of IleArgIle, Extracellular | H+ [extracellular] + Isoleucyl-Arginyl-Isoleucine [extracellular] → H+ [cytoplasm] + Isoleucyl-Arginyl-Isoleucine [cytoplasm] | several | - | - | -
Oxidized glutathione irreversible uniport | Oxidized glutathione [extracellular] → Oxidized glutathione [cytoplasm] | several | - | - | -
Hydrogen peroxide transport via diffusion | Hydrogen peroxide [extracellular] ⇌ Hydrogen peroxide [cytoplasm] | several | - | - | -
CO2 transporter via diffusion | CO2 [extracellular] ⇌ CO2 [cytoplasm] | several | - | - | -
Transport of Leutyrtyr, Extracellular | H+ [extracellular] + Leucyl-Tyrosyl-Tyrosine [extracellular] → H+ [cytoplasm] + Leucyl-Tyrosyl-Tyrosine [cytoplasm] | several | - | - | -
Putrescine excretion  cytosol to extracellular | Putrescine [cytoplasm] → Putrescine [extracellular] | several | - | - | -
Transport of IMP | IMP [extracellular] → IMP [cytoplasm] | several | - | - | -
Sulfite transport  efflux  cytosol to extracellular | Sulfite [cytoplasm] → Sulfite [extracellular] | several | - | - | -
Transport of Leucylleucine by the apical PEPT1 amino acid transporters across the brush border cells of the enterocytes of the intestine and renal cells | H+ [extracellular] + Leucylleucine [extracellular] → H+ [cytoplasm] + Leucylleucine [cytoplasm] | several | - | - | -
Transport of LeuLeuTrp, Extracellular | H+ [extracellular] + Leucyl-Leucyl-Tryptophan [extracellular] → H+ [cytoplasm] + Leucyl-Leucyl-Tryptophan [cytoplasm] | several | - | - | -
Transport of ArgSerSer, Extracellular | Arginyl-Seryl-Serine [extracellular] + H+ [extracellular] → Arginyl-Seryl-Serine [cytoplasm] + H+ [cytoplasm] | several | - | - | -
Active transport | ATP [cytoplasm] + H2O [cytoplasm] + Sulfate [cytoplasm] → ADP [cytoplasm] + H+ [cytoplasm] + Phosphate [cytoplasm] + Sulfate [extracellular] | several | - | - | -
Sulfate transport via bicarbonate countertransport | 2 Bicarbonate [cytoplasm] + Sulfate [extracellular] → 2 Bicarbonate [extracellular] + Sulfate [cytoplasm] | several | - | - | -

Genes: AEWD_020050, AEWD_050010, AEWD_110520, AEWD_110830